One subsystem of AGORA 1.03 Aeromonas caviae Ae398, a genome-scale metabolic model of Aeromonas caviae Ae398: 10 reactions and 12 genes.

1. Formate Dehydrogenase, EC 1.2.1.2
   Formate + NAD+ → CO2 + NADH  (cytosol)
   Genes: g.3542.peg.1224 or g.3542.peg.1717

2. Glycoaldehyde:CO2 ligase
   CO2 + glycolaldehyde → H+ + 3-hydroxypyruvate  (cytosol)
   Genes: g.3542.peg.2190 or g.3542.peg.765

3. hydroxypyruvate isomerase, EC 5.3.1.22
   3-hydroxypyruvate ⇌ 2-Hydroxy-3-oxopropanoate  (cytosol)
   Genes: g.3542.peg.991

4. tartronate semialdehyde reductase, EC 1.1.1, 1.1.1.60
   2-Hydroxy-3-oxopropanoate + H+ + NADH ⇌ D-glycerate + NAD+  (cytosol)
   Genes: g.3542.peg.490 or g.3542.peg.490

5. Glycerate Kinase, EC 2.7.1.165, 2.7.1.31
   ATP + D-glycerate → D-Glycerate 2-phosphate + ADP + H+  (cytosol)
   Genes: g.3542.peg.1720

6. tartronate semialdehyde reductase, NADP
   2-Hydroxy-3-oxopropanoate + H+ + NADPH → D-glycerate + NADP+  (cytosol)
   Genes: g.3542.peg.490 or g.3542.peg.490

7. Glyoxylate synthase, reversible
   CoA + H+ + (S)-malate(2-) ⇌ Acetyl-CoA + glyoxylate + H2O  (cytosol)
   Genes: g.3542.peg.2916

8. Glyoxylate Oxidase
   glyoxylate + H2O + NAD+ → 2 H+ + NADH + oxalate(2-)  (cytosol)
   Genes: g.3542.peg.1519 or g.3542.peg.476

9. Glycolate dehydrogenase (NAD), EC 1.1.1.26, 1.1.1.29, 1.1.1.79
   glyoxylate + H+ + NADH → glycolate + NAD+  (cytosol)
   Genes: g.3542.peg.358

10. Phosphoglycolate Phosphatase, EC 3.1.3.18
   2-phosphonatoglycolate(3-) + H2O → glycolate + phosphate  (cytosol)
   Genes: g.3542.peg.876

Genes: g.3542.peg.1224, g.3542.peg.1717, g.3542.peg.2190, g.3542.peg.765, g.3542.peg.1519, g.3542.peg.476, g.3542.peg.2916, g.3542.peg.1720, g.3542.peg.358, g.3542.peg.991, g.3542.peg.876, g.3542.peg.490

Subsystem: Glyoxylate and dicarboxylate metabolism